Reactions with no subsystem in an organism or community that the file does not name
Subsystem of iAF1260 (SergioPachonDotor/OptKnock-Threonine_Prod), a genome-scale metabolic model of an organism or community that the file does not name. It holds 7 reactions.

reaction | equation | compartment | EC | gene rule | PMID
DsbC:glutathione thiotransferase | Protein disulfide isomerase II (oxidized) + 2 Reduced glutathione => Protein disulfide isomerase II (reduced) + Oxidized glutathione | periplasm | - | - | -
DsbD reductase | Fused thiol:disulfide interchange protein (oxidized) + Reduced thioredoxin => Fused thiol:disulfide interchange protein (reduced) + Oxidized thioredoxin | cytosol | - | - | -
DsbG:glutathione thiotransferase | Periplasmic disulfide isomerase/thiol-disulphide oxidase (oxidized) + 2 Reduced glutathione => Periplasmic disulfide isomerase/thiol-disulphide oxidase (reduced) + Oxidized glutathione | periplasm | - | - | -
Flavodoxin reductase (NADPH) | Flavodoxin (oxidized) - obsolete + H+ + NADPH => Flavodoxin (reduced) - obsolete + NADP+ | cytosol | 1.19.1.1, 1.19.1. | - | -
Glutaredoxin reductase | Glutaredoxin (oxidized) + 2 Reduced glutathione => Glutaredoxin (reduced) + Oxidized glutathione | cytosol | 1.8.4.2 | - | -
Phosphonate hydrogenase (periplasm) | H2O + Phosphonate => Hydrogen + Phosphate | periplasm | - | - | -
Superoxide dismutase | 2 H+ + 2 Superoxide anion => Hydrogen peroxide + O2 | periplasm | 1.15.1.1 | - | - Closed in the default model.